# Cysteine and methionine metabolism - Mycobacteroides abscessus subsp. massiliense GO 06
KEGG pathway mmv00270
Organism: Mycobacteroides abscessus subsp. massiliense GO 06 (Prokaryotes > Bacteria > Actinomycetota > Mycobacteroides)
Projected from a reference pathway through KEGG orthologs, so not all of it need apply to this organism.
Class: Metabolism > Amino acid metabolism

[Cysteine biosynthesis, homocysteine + serine => cysteine (module M00338, complete in this genome)]
1) L-Serine + L-Homocysteine => L-Cystathionine. L-Serine + L-Homocysteine <=> L-Cystathionine + H2O (R01290, EC 4.2.1.22). Catalysed by cystathionine beta-synthase: MYCMA_0636.
2) L-Cystathionine <=> L-Cysteine. L-Cystathionine + H2O <=> L-Cysteine + Ammonia + 2-Oxobutanoate (R01001, EC 4.4.1.1). Catalysed by cystathionine gamma-lyase: MYCMA_1806.

[Methionine biosynthesis, aspartate => homoserine => methionine (module M00017, partly present)]
1) L-Aspartate => 4-Phospho-L-aspartate. ATP + L-Aspartate <=> ADP + 4-Phospho-L-aspartate (R00480, EC 2.7.2.4). Catalysed by aspartate kinase: MYCMA_0177.
2) 4-Phospho-L-aspartate => L-Aspartate 4-semialdehyde. L-Aspartate 4-semialdehyde + Orthophosphate + NADP+ <=> 4-Phospho-L-aspartate + NADPH + H+ (R02291, EC 1.2.1.11). Catalysed by aspartate-semialdehyde dehydrogenase: MYCMA_0179.
3) L-Aspartate 4-semialdehyde <=> L-Homoserine. L-Homoserine + NAD+ <=> L-Aspartate 4-semialdehyde + NADH + H+ (R01773, EC 1.1.1.3). Catalysed by homoserine dehydrogenase: MYCMA_0765. Alternatively: L-Homoserine + NADP+ <=> L-Aspartate 4-semialdehyde + NADPH + H+ (R01775, EC 1.1.1.3). Catalysed by homoserine dehydrogenase: MYCMA_0765.
4) L-Homoserine <=> O-Succinyl-L-homoserine. Succinyl-CoA + L-Homoserine <=> CoA + O-Succinyl-L-homoserine (R01777, EC 2.3.1.46). Catalysed by homoserine O-acetyltransferase/O-succinyltransferase: MYCMA_2028.
5) O-Succinyl-L-homoserine => L-Cystathionine. O-Succinyl-L-homoserine + L-Cysteine <=> L-Cystathionine + Succinate (R03260, EC 2.5.1.48). Catalysed by cystathionine gamma-synthase: MYCMA_0638.
6) From the product of step 3: L-Homoserine => O-Phospho-L-homoserine. ATP + L-Homoserine <=> ADP + O-Phospho-L-homoserine (R01771, EC 2.7.1.39). Catalysed by homoserine kinase: MYCMA_0767.
7) O-Phospho-L-homoserine => L-Cystathionine. Reaction R13363. No gene is listed for this step.
8) L-Cystathionine => L-Homocysteine. Reaction R01286. No gene is listed for this step.
9) L-Homocysteine => L-Methionine. 5-Methyltetrahydrofolate + L-Homocysteine <=> Tetrahydrofolate + L-Methionine (R00946, EC 2.1.1.13). Catalysed by 5-methyltetrahydrofolate--homocysteine methyltransferase: metH (MYCMA_1116). Alternatively: 5-Methyltetrahydropteroyltri-L-glutamate + L-Homocysteine <=> Tetrahydropteroyltri-L-glutamate + L-Methionine (R04405, EC 2.1.1.14). Catalysed by 5-methyltetrahydropteroyltriglutamate--homocysteine methyltransferase: MYCMA_2553.

[Methionine degradation (module M00035, partly present)]
1) L-Methionine => S-Adenosyl-L-methionine. Orthophosphate + Diphosphate + S-Adenosyl-L-methionine <=> ATP + L-Methionine + H2O (R00177, EC 2.5.1.6). Catalysed by S-adenosylmethionine synthetase: MYCMA_1551.
2) S-Adenosyl-L-methionine => S-Adenosyl-L-homocysteine. Reaction R04858. No gene is listed for this step.
3) S-Adenosyl-L-homocysteine => L-Homocysteine. S-Adenosyl-L-homocysteine + H2O <=> Adenosine + L-Homocysteine (R00192, EC 3.13.2.1). Catalysed by adenosylhomocysteinase: MYCMA_1973.
4) L-Serine + L-Homocysteine => L-Cystathionine. Reaction R01290 (MYCMA_0636), as in step 1 of module M00338.

[Further reactions]
  5'-Methylthioadenosine => S-Methyl-5-thio-D-ribose 1-phosphate. 5'-Methylthioadenosine + Orthophosphate <=> Adenine + S-Methyl-5-thio-D-ribose 1-phosphate (R01402, EC 2.4.2.28). Catalysed by 5'-methylthioadenosine phosphorylase: MYCMA_2200; purine-nucleoside/S-methyl-5'-thioadenosine phosphorylase / adenosine deaminase: MYCMA_09780.
  O-Acetyl-L-serine + Hydrogen sulfide => L-Cysteine. O-Acetyl-L-serine + Hydrogen sulfide <=> L-Cysteine + Acetate (R00897, EC 2.5.1.47). Catalysed by cysteine synthase: MYCMA_0208.
  Methanethiol => L-Methionine. O-Acetyl-L-homoserine + Methanethiol <=> L-Methionine + Acetate (R00651, EC 2.5.1.49). Catalysed by O-acetylhomoserine (thiol)-lyase: MYCMA_2027.
  L-Homoserine => O-Acetyl-L-homoserine. Acetyl-CoA + L-Homoserine <=> CoA + O-Acetyl-L-homoserine (R01776, EC 2.3.1.31). Catalysed by homoserine O-acetyltransferase/O-succinyltransferase: MYCMA_2028.
  O-Acetyl-L-homoserine => L-Homocysteine. O-Acetyl-L-homoserine + Hydrogen sulfide <=> L-Homocysteine + Acetate (R01287, EC 2.5.1.49). Catalysed by O-acetylhomoserine (thiol)-lyase: MYCMA_2027.
  O-Acetyl-L-homoserine => L-Homocysteine. O-Acetyl-L-homoserine + Thiosulfate + Thioredoxin + H+ <=> L-Homocysteine + Sulfite + Thioredoxin disulfide + Acetate (R02026). Catalysed by cystathionine gamma-synthase: MYCMA_0638; O-acetylhomoserine (thiol)-lyase: MYCMA_2027.
  O-Acetyl-L-homoserine => L-Cystathionine. O-Acetyl-L-homoserine + L-Cysteine <=> L-Cystathionine + Acetate (R03217, EC 2.5.1.48). Catalysed by cystathionine gamma-synthase: MYCMA_0638.
  O-Succinyl-L-homoserine => 2-Oxobutanoate. O-Succinyl-L-homoserine + H2O <=> 2-Oxobutanoate + Succinate + Ammonia (R00999, EC 2.5.1.48). Catalysed by cystathionine gamma-synthase: MYCMA_0638.
  2-Oxobutanoate <=> (S)-2-Aminobutanoate. (S)-2-Aminobutanoate + 2-Oxoglutarate <=> 2-Oxobutanoate + L-Glutamate (R10991, EC 2.6.1.42). Catalysed by branched-chain amino acid aminotransferase: MYCMA_1015.
  (S)-2-Aminobutanoate => gamma-L-Glutamyl-L-2-aminobutyrate. ATP + L-Glutamate + (S)-2-Aminobutanoate <=> ADP + Orthophosphate + gamma-L-Glutamyl-L-2-aminobutyrate (R10993, EC 6.3.2.2). Catalysed by glutamate---cysteine ligase: MYCMA_0193.
  O-Succinyl-L-homoserine => L-Homocysteine. O-Succinyl-L-homoserine + Hydrogen sulfide <=> L-Homocysteine + Succinate (R01288, EC 2.5.1.48, 2.5.1.-). Catalysed by cystathionine gamma-synthase: MYCMA_0638; O-succinylhomoserine sulfhydrylase: MYCMA_2362.
  L-Cysteine <=> Pyruvate. L-Cysteine + H2O <=> Hydrogen sulfide + Pyruvate + Ammonia (R00782, EC 4.4.1.1). Catalysed by cystathionine gamma-lyase: MYCMA_1806.
  Mercaptopyruvate => Pyruvate. Mercaptopyruvate + Thioredoxin <=> Hydrogen sulfide + Pyruvate + Thioredoxin disulfide (R03105, EC 2.8.1.2). Catalysed by thiosulfate/3-mercaptopyruvate sulfurtransferase: MYCMA_0042, MYCMA_0390, MYCMA_1999.
  L-Cystine => Thiocysteine. L-Cystine + H2O <=> Pyruvate + Ammonia + Thiocysteine (R02408, EC 4.4.1.1). Catalysed by cystathionine gamma-lyase: MYCMA_1806.
  O-Phospho-L-serine <=> 3-Phosphonooxypyruvate. O-Phospho-L-serine + 2-Oxoglutarate <=> 3-Phosphonooxypyruvate + L-Glutamate (R04173, EC 2.6.1.52). Catalysed by phosphoserine aminotransferase: MYCMA_0481.
  3-Phosphonooxypyruvate <=> 3-Phospho-D-glycerate. 3-Phospho-D-glycerate + NAD+ <=> 3-Phosphonooxypyruvate + NADH + H+ (R01513, EC 1.1.1.95). Catalysed by D-3-phosphoglycerate dehydrogenase / 2-oxoglutarate reductase: MYCMA_1819.
  O-Phospho-L-serine => L-Cysteine. O-Phospho-L-serine + Hydrogen sulfide <=> L-Cysteine + Orthophosphate (R07274, EC 2.5.1.47). Catalysed by cysteine synthase: MYCMA_0208.
  O-Phospho-L-serine => S-Sulfo-L-cysteine. O-Phospho-L-serine + Thiosulfate <=> S-Sulfo-L-cysteine + Orthophosphate (R12092, EC 2.8.5.1). Catalysed by S-sulfo-L-cysteine synthase (3-phospho-L-serine-dependent): MYCMA_0230, MYCMA_0678.
  1-Aminocyclopropane-1-carboxylate => 2-Oxobutanoate. 1-Aminocyclopropane-1-carboxylate + H2O <=> 2-Oxobutanoate + Ammonia (R00997, EC 3.5.99.7). Catalysed by 1-aminocyclopropane-1-carboxylate deaminase: MYCMA_0929.

[Modules complete in this genome]
  Cysteine biosynthesis, homocysteine + serine => cysteine (M00338)
